One subsystem of KBase model GCF_000092205.1, a genome-scale metabolic model of Desulfurivibrio alkaliphilus AHT 2: 3 reactions and 5 genes.
The model file names no subsystems; reactions are grouped by the subsystem or pathway that their identifiers have in BiGG, VMH, KEGG or MetaCyc, so a group may be only a fragment of its pathway.

- ATP + D-Tagatose 6-phosphate <-> ADP + H+ + D-Tagatose 1,6-biphosphate in the cytosol. ATP:D-tagatose-6-phosphate 1-phosphotransferase (EC 2.7.1.11, 2.7.1.144, 2.7.1.56), encoded by DAAHT2_RS06465.
- UDP-glucose <-> UDP-galactose in the cytosol. UDPglucose 4-epimerase (EC 5.1.3.2), encoded by DAAHT2_RS09175 and DAAHT2_RS09135 and DAAHT2_RS09340.
- UTP + D-Galactose 1-phosphate <-> PPi + UDP-galactose in the cytosol. UTP:alpha-D-galactose-1-phosphate uridylyltransferase (EC 2.7.7.10), encoded by DAAHT2_RS08690.

Subsystem: Galactose metabolism